Pathway: Phenylalanine, tyrosine and tryptophan biosynthesis - Brevibacillus sp. NSP2.1
KEGG pathway brep00400
Organism: Brevibacillus sp. NSP2.1 (Prokaryotes > Bacteria > Bacilli > Brevibacillus)
Derived from the reference map by orthology, which does not show that the pathway is active here.
Only part of this genome's gene assignments is listed here.
Class: Metabolism > Amino acid metabolism

[Shikimate pathway, phosphoenolpyruvate + erythrose-4P => chorismate (module M00022, complete in this genome)]
(1) Phosphoenolpyruvate + D-Erythrose 4-phosphate => 2-Dehydro-3-deoxy-D-arabino-heptonate 7-phosphate. Phosphoenolpyruvate + D-Erythrose 4-phosphate + H2O <=> 2-Dehydro-3-deoxy-D-arabino-heptonate 7-phosphate + Orthophosphate (R01826, EC 2.5.1.54). Catalysed by 3-deoxy-7-phosphoheptulonate synthase / chorismate mutase: aroF (M655_008155).
(2) 2-Dehydro-3-deoxy-D-arabino-heptonate 7-phosphate => 3-Dehydroquinate. 2-Dehydro-3-deoxy-D-arabino-heptonate 7-phosphate <=> 3-Dehydroquinate + Orthophosphate (R03083, EC 4.2.3.4). Catalysed by 3-dehydroquinate synthase: aroB (M655_015265).
(3) 3-Dehydroquinate <=> 3-Dehydroshikimate. Reaction R03084.
(4) 3-Dehydroshikimate <=> Shikimate. Reaction R02413.
(5) Shikimate => Shikimate 3-phosphate. Reaction R02412.
(6) Shikimate 3-phosphate <=> 5-O-(1-Carboxyvinyl)-3-phosphoshikimate. Phosphoenolpyruvate + Shikimate 3-phosphate <=> Orthophosphate + 5-O-(1-Carboxyvinyl)-3-phosphoshikimate (R03460, EC 2.5.1.19). Catalysed by 3-phosphoshikimate 1-carboxyvinyltransferase: aroA (M655_015215).
(7) 5-O-(1-Carboxyvinyl)-3-phosphoshikimate => Chorismate. 5-O-(1-Carboxyvinyl)-3-phosphoshikimate <=> Chorismate + Orthophosphate (R01714, EC 4.2.3.5). Catalysed by chorismate synthase: M655_008255.

[Phenylalanine biosynthesis, chorismate => phenylpyruvate => phenylalanine (module M00024, partly present)]
(1) Chorismate <=> Prephenate (R01715, EC 5.4.99.5). Catalysed by chorismate mutase: aroH (M655_015260); 3-deoxy-7-phosphoheptulonate synthase / chorismate mutase: aroF.
(2) Prephenate => Phenylpyruvate. Prephenate <=> Phenylpyruvate + H2O + CO2 (R01373, EC 4.2.1.51). Catalysed by prephenate dehydratase: pheA (M655_018285).
(3) Phenylpyruvate <=> L-Phenylalanine. Reaction R00694.

[Further reactions]
* Chorismate => Anthranilate. Chorismate + Ammonia <=> Anthranilate + Pyruvate + H2O (R00985, EC 4.1.3.27). Catalysed by anthranilate synthase component I: trpE (M655_015255).
* Chorismate => Anthranilate. Chorismate + L-Glutamine <=> Anthranilate + Pyruvate + L-Glutamate (R00986, EC 4.1.3.27). Catalysed by anthranilate synthase component I: trpE.
* L-Arogenate => L-Phenylalanine. L-Arogenate <=> L-Phenylalanine + H2O + CO2 (R00691, EC 4.2.1.51). Catalysed by prephenate dehydratase: pheA.

[Modules complete in this genome]
* Shikimate pathway, phosphoenolpyruvate + erythrose-4P => chorismate (M00022)
